Organism: Homo sapiens
Category: Metabolite Pathway / Metabolic

Description
A triglyceride (TG, triacylglycerol, TAG, or triacylglyceride) is an ester derived from glycerol and three fatty acids. Triglycerides are the main constituents of body fat in humans and other animals, as well as vegetable fat. They are also present in the blood to enable the bidirectional transference of adipose fat and blood glucose from the liver, and are a major component of human skin oils. (Wikipedia) De novo biosynthesis of triglycerides is also known as the phosphatidic acid pathway, and it is mainly associated with the liver and adipose tissue. All membrane-localized enzymes are coloured dark green in the image. First, dihydroxyacetone phosphate (or glycerone phosphate) from glycolysis is used by the cytosolic enzyme glycerol-3-phosphate dehydrogenase [NAD(+)] to synthesize sn-glycerol 3-phosphate. Second, the mitochondrial outer membrane enzyme glycerol-3-phosphate acyltransferase esterifies an acyl-group to the sn-1 position of sn-glycerol 3-phosphate to form 1-acyl-sn-glycerol 3-phosphate (lysophosphatidic acid or LPA). The next three steps are localized to the endoplasmic reticulum membrane. The enzyme 1-acyl-sn-glycerol-3-phosphate acyltransferase converts LPA into phosphatidic acid (1,2-diacyl-sn-glycerol 3-phosphate) by esterifying an acyl-group to the sn-2 position of the glycerol backbone. Next, magnesium-dependent phosphatidate phosphatase catalyzes the conversion of phosphatidic acid into diacylglycerol. Last, the enzyme diacylglycerol O-acyltransferase synthesizes triacylglycerol from diacylglycerol and a fatty acyl-CoA.

Steps
1. NADH + Dihydroxyacetone phosphate + Hydrogen Ion => NAD + Glycerol 3-phosphate; enzyme: Glycerol-3-phosphate dehydrogenase [NAD(+)], cytoplasmic (GPD1)
2. Eicosanoyl-CoA + Glycerol 3-phosphate => Coenzyme A + LPA(20:0/0:0); enzyme: Glycerol-3-phosphate acyltransferase 1, mitochondrial (GPAM)
3. Anteisotridecanoyl-CoA + LPA(20:0/0:0) => Coenzyme A + PA(20:0/a-13:0); enzyme: 1-acyl-sn-glycerol-3-phosphate acyltransferase alpha (AGPAT1)
4. PA(20:0/a-13:0) + Water => Phosphate + DG(20:0/a-13:0/0:0); enzyme: Phosphatidate phosphatase LPIN1 (LPIN1)
5. Anteisopentadecanoyl-CoA + DG(20:0/a-13:0/0:0) => Coenzyme A + TG(20:0/a-13:0/a-15:0); enzyme: Diacylglycerol O-acyltransferase 1 (DGAT1)

Linked pathways
Glycolysis via Dihydroxyacetone phosphate

Proteins
Glycerol-3-phosphate acyltransferase 1, mitochondrial (GPAM, Q9HCL2); Glycerol-3-phosphate dehydrogenase [NAD(+)], cytoplasmic (GPD1, P21695); 1-acyl-sn-glycerol-3-phosphate acyltransferase alpha (AGPAT1, Q99943); Diacylglycerol O-acyltransferase 1 (DGAT1, O75907); Phosphatidate phosphatase LPIN1 (LPIN1, Q14693)

Metabolites
Anteisopentadecanoyl-CoA; Anteisotridecanoyl-CoA; Coenzyme A; DG(20:0/a-13:0/0:0); Dihydroxyacetone phosphate; Eicosanoyl-CoA; Glycerol 3-phosphate; Hydrogen Ion; LPA(20:0/0:0); NAD; NADH; PA(20:0/a-13:0); Phosphate; TG(20:0/a-13:0/a-15:0); Water

References
PMID 18238778, PMID 21873652, PMID 16214399, PMID 8944226, PMID 24549054, PMID 7772607, PMID 14702039, PMID 17974005

Pathway: De Novo Triacylglycerol Biosynthesis TG(20:0/a-13:0/a-15:0) (SMP0033938, PW034840)